Pathway: Biosynthesis of nucleotide sugars - Malassezia sympodialis
KEGG pathway msym01250
Organism: Malassezia sympodialis (Eukaryotes > Fungi > Basidiomycetes > Malasseziomycetes)
Projected from a reference pathway through KEGG orthologs, so not all of it need apply to this organism.
Class: Pathway map

UDP-GlcNAc biosynthesis, eukaryotes, Fru-6P => UDP-GlcNAc (module M00892, complete in this genome)
Step 1: D-Fructose 6-phosphate => D-Glucosamine 6-phosphate. L-Glutamine + D-Fructose 6-phosphate <=> L-Glutamate + D-Glucosamine 6-phosphate (R00768, EC 2.6.1.16). Catalysed by glutamine---fructose-6-phosphate transaminase (isomerizing): GFA1 (MSY001_0411).
Step 2: D-Glucosamine 6-phosphate => N-Acetyl-D-glucosamine 6-phosphate. Acetyl-CoA + D-Glucosamine 6-phosphate <=> CoA + N-Acetyl-D-glucosamine 6-phosphate (R02058, EC 2.3.1.4). Catalysed by glucosamine-phosphate N-acetyltransferase: GNA1 (MSY001_3342).
Step 3: N-Acetyl-D-glucosamine 6-phosphate <=> N-Acetyl-alpha-D-glucosamine 1-phosphate (R08193, EC 5.4.2.3). Catalysed by phosphoacetylglucosamine mutase: PCM1 (MSY001_1048).
Step 4: N-Acetyl-alpha-D-glucosamine 1-phosphate => UDP-N-acetyl-alpha-D-glucosamine. UTP + N-Acetyl-alpha-D-glucosamine 1-phosphate <=> Diphosphate + UDP-N-acetyl-alpha-D-glucosamine (R00416, EC 2.7.7.23). Catalysed by UDP-N-acetylglucosamine/UDP-N-acetylgalactosamine diphosphorylase: QRI1 (MSY001_1326).

UDP-Glc biosynthesis, Glc => UDP-Glc (module M00549, complete in this genome)
Step 1: alpha-D-Glucose => alpha-D-Glucose 6-phosphate. ATP + alpha-D-Glucose <=> ADP + alpha-D-Glucose 6-phosphate (R01786, EC 2.7.1.1). Catalysed by hexokinase: MSY001_0618.
Step 2: alpha-D-Glucose 6-phosphate => D-Glucose 1-phosphate. D-Glucose 1-phosphate <=> alpha-D-Glucose 6-phosphate (R00959, EC 5.4.2.2). Catalysed by phosphoglucomutase: MSY001_0713.
Step 3: D-Glucose 1-phosphate => UDP-glucose. UTP + D-Glucose 1-phosphate <=> Diphosphate + UDP-glucose (R00289, EC 2.7.7.9). Catalysed by UTP--glucose-1-phosphate uridylyltransferase: MSY001_2376.

GDP-Man biosynthesis, Man => GDP-Man (module M01015, complete in this genome)
Step 1: D-Mannose => D-Mannose 6-phosphate. ATP + D-Mannose <=> ADP + D-Mannose 6-phosphate (R01326, EC 2.7.1.1). Catalysed by hexokinase: MSY001_0618.
Step 2: D-Mannose 6-phosphate <=> D-Mannose 1-phosphate (R01818, EC 5.4.2.8). Catalysed by phosphomannomutase: MSY001_0991.
Step 3: D-Mannose 1-phosphate => GDP-mannose. GTP + D-Mannose 1-phosphate <=> Diphosphate + GDP-mannose (R00885, EC 2.7.7.13). Catalysed by mannose-1-phosphate guanylyltransferase: MSY001_0469.

UDP-Gal biosynthesis, Gal => UDP-Gal (module M00554, complete in this genome)
Step 1: alpha-D-Galactose => alpha-D-Galactose 1-phosphate. ATP + alpha-D-Galactose <=> ADP + alpha-D-Galactose 1-phosphate (R01092, EC 2.7.1.6). Catalysed by galactokinase: MSY001_0498.
Step 2: alpha-D-Galactose 1-phosphate => UDP-alpha-D-galactose. UDP-glucose + alpha-D-Galactose 1-phosphate <=> D-Glucose 1-phosphate + UDP-alpha-D-galactose (R00955, EC 2.7.7.12). Catalysed by UDPglucose--hexose-1-phosphate uridylyltransferase: MSY001_1988.

UDP-Galf biosynthesis, UDP-Glc => UDP-Galf (module M01004, complete in this genome)
Step 1: UDP-glucose <=> UDP-alpha-D-galactose (R00291, EC 5.1.3.2). Catalysed by UDP-glucose 4-epimerase: MSY001_1880.
Step 2: UDP-alpha-D-galactose <=> UDP-alpha-D-galactofuranose (R00505, EC 5.4.99.9). Catalysed by UDP-galactopyranose mutase: MSY001_0619.

Further reactions
D-Fructose 6-phosphate <=> D-Mannose 6-phosphate. D-Mannose 6-phosphate <=> D-Fructose 6-phosphate (R00772, EC 5.3.1.8). Catalysed by mannose-6-phosphate isomerase: MSY001_2038.
N-Acetyl-alpha-D-galactosamine 1-phosphate => UDP-N-acetyl-D-galactosamine. UTP + N-Acetyl-alpha-D-galactosamine 1-phosphate <=> Diphosphate + UDP-N-acetyl-D-galactosamine (R10183, EC 2.7.7.83). Catalysed by UDP-N-acetylglucosamine/UDP-N-acetylgalactosamine diphosphorylase: QRI1.
UDP-glucose => UDP-glucuronate. UDP-glucose + H2O + 2 NAD+ <=> UDP-glucuronate + 2 NADH + 2 H+ (R00286, EC 1.1.1.22). Catalysed by UDPglucose 6-dehydrogenase: MSY001_0425.
alpha-D-Glucose 6-phosphate <=> D-Fructose 6-phosphate (R13199, EC 5.3.1.9). Catalysed by glucose-6-phosphate isomerase: MSY001_1497.
D-Fructose => D-Fructose 6-phosphate. ATP + D-Fructose <=> ADP + D-Fructose 6-phosphate (R00760, EC 2.7.1.1). Catalysed by hexokinase: MSY001_0618.
D-Glucosamine => D-Glucosamine 6-phosphate. ATP + D-Glucosamine <=> ADP + D-Glucosamine 6-phosphate (R01961, EC 2.7.1.1). Catalysed by hexokinase: MSY001_0618.

Modules complete in this genome
UDP-Glc biosynthesis, Glc => UDP-Glc (M00549)
UDP-Gal biosynthesis, Gal => UDP-Gal (M00554)
UDP-GlcNAc biosynthesis, eukaryotes, Fru-6P => UDP-GlcNAc (M00892)
UDP-Galf biosynthesis, UDP-Glc => UDP-Galf (M01004)
GDP-Man biosynthesis, Man => GDP-Man (M01015)
GDP-Man biosynthesis, Fru-6P => GDP-Man (M01000)
